One subsystem of AGORA2 Acinetobacter calcoaceticus TG19593, a genome-scale metabolic model of Acinetobacter calcoaceticus TG19593, version 2.01: 6 reactions and 12 genes.

1. Malonate decarboxylase, EC 4.1.1.89
   Malonate + H+ -> Acetate + CO2  (cytosol)
   Genes: B791_RS0102150 and unknown gene and B791_RS0102165 and unknown gene and B791_RS0102160 and B791_RS0102170 and unknown gene
   MetaNetX MNXR8903

2. Protein arginine iminohydrolase
   L-Arginyl-Protein + H2O + H+ <-> Ammonium + Protein L-citrulline  (cytosol)
   Genes: B791_RS0106415 or WP_017391061.1

3. NADPH protein-disulfide oxidoreductase
   NADP+ + Protein dithiol <-> H+ + NADPH + Protein disulfide  (cytosol)
   Genes: B791_RS0106360
   MetaNetX MNXR7442

4. Tricarballylate oxidase
   Ubiquinone-8 + Tricarballylate -> cis-Aconitate + Ubiquinol-8  (cytosol)
   Genes: B791_RS0117020 and B791_RS0117025
   MetaNetX MNXR80843

5. triphosphoribosyl-dephospho-CoA synthase
   ATP + Dephospho-CoA + H+ <-> Adenine + 2-(5-triphosphoribosyl)-3-dephospho-CoA  (cytosol)
   Genes: WP_003653460.1 or B791_RS0116670

6. Peptide-methionine thioredoxin-disulfide S-oxidoreductase
   H2O + Peptide-L-methionine + Oxidized thioredoxin <-> Peptide-L-methionine (R)-S-oxide + Reduced thioredoxin  (cytosol)
   Genes: B791_RS0102385
   MetaNetX MNXR85179

Subsystem: Others